A KEGG organism pathway
Organism: Staphylococcus aureus USA300-ISMMS1 (MRSA) (Prokaryotes > Bacteria > Bacilli > Staphylococcus)
The steps and any description are KEGG's general ones. This genome's genes are matched to them by orthology.

Reaction sequence 1
(1) Acetyl-[acyl-carrier protein] + Malonyl-[acyl-carrier protein] => Acetoacetyl-[acp]. Acetyl-[acyl-carrier protein] + Malonyl-[acyl-carrier protein] <=> Acetoacetyl-[acp] + CO2 + Acyl-carrier protein (R04355, EC 2.3.1.179). Catalysed by 3-oxoacyl-[acyl-carrier-protein] synthase II: AZ30_04675.
(2) Acetoacetyl-[acp] => (3R)-3-Hydroxybutanoyl-[acyl-carrier protein]. (3R)-3-Hydroxybutanoyl-[acyl-carrier protein] + NADP+ <=> Acetoacetyl-[acp] + NADPH + H+ (R04533, EC 1.1.1.100). Catalysed by 3-oxoacyl-[acyl-carrier protein] reductase: AZ30_05915, AZ30_06165.
(3) (3R)-3-Hydroxybutanoyl-[acyl-carrier protein] => But-2-enoyl-[acyl-carrier protein]. (3R)-3-Hydroxybutanoyl-[acyl-carrier protein] <=> But-2-enoyl-[acyl-carrier protein] + H2O (R04428, EC 4.2.1.59). Catalysed by 3-hydroxyacyl-[acyl-carrier-protein] dehydratase: AZ30_11090.
(4) But-2-enoyl-[acyl-carrier protein] => Butyryl-[acp]. Butyryl-[acp] + NAD+ <=> But-2-enoyl-[acyl-carrier protein] + NADH + H+ (R04429, EC 1.3.1.9). Catalysed by enoyl-[acyl-carrier protein] reductase I: AZ30_04805. Alternatively: Butyryl-[acp] + NADP+ <=> But-2-enoyl-[acyl-carrier protein] + NADPH + H+ (R04430, EC 1.3.1.10). Catalysed by enoyl-[acyl-carrier protein] reductase I: AZ30_04805.
(5) Butyryl-[acp] + Malonyl-[acyl-carrier protein] => 3-Oxohexanoyl-[acp]. Butyryl-[acp] + Malonyl-[acyl-carrier protein] <=> 3-Oxohexanoyl-[acp] + CO2 + Acyl-carrier protein (R04952, EC 2.3.1.179). Catalysed by 3-oxoacyl-[acyl-carrier-protein] synthase II: AZ30_04675.
(6) 3-Oxohexanoyl-[acp] => (3R)-3-Hydroxyhexanoyl-[acyl-carrier protein]. (3R)-3-Hydroxyhexanoyl-[acyl-carrier protein] + NADP+ <=> 3-Oxohexanoyl-[acp] + NADPH + H+ (R04953, EC 1.1.1.100). Catalysed by 3-oxoacyl-[acyl-carrier protein] reductase: AZ30_05915, AZ30_06165.
(7) (3R)-3-Hydroxyhexanoyl-[acyl-carrier protein] => trans-Hex-2-enoyl-[acp]. (3R)-3-Hydroxyhexanoyl-[acyl-carrier protein] <=> trans-Hex-2-enoyl-[acp] + H2O (R04954, EC 4.2.1.59). Catalysed by 3-hydroxyacyl-[acyl-carrier-protein] dehydratase: AZ30_11090.
(8) trans-Hex-2-enoyl-[acp] => Hexanoyl-[acp]. Hexanoyl-[acp] + NAD+ <=> trans-Hex-2-enoyl-[acp] + NADH + H+ (R04955, EC 1.3.1.9). Catalysed by enoyl-[acyl-carrier protein] reductase I: AZ30_04805. Alternatively: Hexanoyl-[acp] + NADP+ <=> trans-Hex-2-enoyl-[acp] + NADPH + H+ (R04956, EC 1.3.1.10). Catalysed by enoyl-[acyl-carrier protein] reductase I: AZ30_04805.
(9) Hexanoyl-[acp] + Malonyl-[acyl-carrier protein] => 3-Oxooctanoyl-[acp]. Hexanoyl-[acp] + Malonyl-[acyl-carrier protein] <=> 3-Oxooctanoyl-[acp] + CO2 + Acyl-carrier protein (R04957, EC 2.3.1.179). Catalysed by 3-oxoacyl-[acyl-carrier-protein] synthase II: AZ30_04675.
(10) 3-Oxooctanoyl-[acp] => (3R)-3-Hydroxyoctanoyl-[acyl-carrier protein]. (3R)-3-Hydroxyoctanoyl-[acyl-carrier protein] + NADP+ <=> 3-Oxooctanoyl-[acp] + NADPH + H+ (R04536, EC 1.1.1.100). Catalysed by 3-oxoacyl-[acyl-carrier protein] reductase: AZ30_05915, AZ30_06165.
(11) (3R)-3-Hydroxyoctanoyl-[acyl-carrier protein] => trans-Oct-2-enoyl-[acp]. (3R)-3-Hydroxyoctanoyl-[acyl-carrier protein] <=> trans-Oct-2-enoyl-[acp] + H2O (R04537, EC 4.2.1.59). Catalysed by 3-hydroxyacyl-[acyl-carrier-protein] dehydratase: AZ30_11090.
(12) trans-Oct-2-enoyl-[acp] => Octanoyl-[acp]. Octanoyl-[acp] + NAD+ <=> trans-Oct-2-enoyl-[acp] + NADH + H+ (R04958, EC 1.3.1.9). Catalysed by enoyl-[acyl-carrier protein] reductase I: AZ30_04805. Alternatively: Octanoyl-[acp] + NADP+ <=> trans-Oct-2-enoyl-[acp] + NADPH + H+ (R04959, EC 1.3.1.10). Catalysed by enoyl-[acyl-carrier protein] reductase I: AZ30_04805.
(13) Octanoyl-[acp] + Malonyl-[acyl-carrier protein] => 3-Oxodecanoyl-[acp]. Octanoyl-[acp] + Malonyl-[acyl-carrier protein] <=> 3-Oxodecanoyl-[acp] + CO2 + Acyl-carrier protein (R04960, EC 2.3.1.179). Catalysed by 3-oxoacyl-[acyl-carrier-protein] synthase II: AZ30_04675.
(14) 3-Oxodecanoyl-[acp] => (3R)-3-Hydroxydecanoyl-[acyl-carrier protein]. (3R)-3-Hydroxydecanoyl-[acyl-carrier protein] + NADP+ <=> 3-Oxodecanoyl-[acp] + NADPH (R04534, EC 1.1.1.100). Catalysed by 3-oxoacyl-[acyl-carrier protein] reductase: AZ30_05915, AZ30_06165.
(15) (3R)-3-Hydroxydecanoyl-[acyl-carrier protein] => trans-Dec-2-enoyl-[acp]. (3R)-3-Hydroxydecanoyl-[acyl-carrier protein] <=> trans-Dec-2-enoyl-[acp] + H2O (R04535, EC 4.2.1.59). Catalysed by 3-hydroxyacyl-[acyl-carrier-protein] dehydratase: AZ30_11090.
(16) trans-Dec-2-enoyl-[acp] => Decanoyl-[acp]. Decanoyl-[acp] + NAD+ <=> trans-Dec-2-enoyl-[acp] + NADH + H+ (R04961, EC 1.3.1.9). Catalysed by enoyl-[acyl-carrier protein] reductase I: AZ30_04805. Alternatively: Decanoyl-[acp] + NADP+ <=> trans-Dec-2-enoyl-[acp] + NADPH + H+ (R04962, EC 1.3.1.10). Catalysed by enoyl-[acyl-carrier protein] reductase I: AZ30_04805.
(17) Decanoyl-[acp] + Malonyl-[acyl-carrier protein] => 3-Oxododecanoyl-[acp]. Decanoyl-[acp] + Malonyl-[acyl-carrier protein] <=> 3-Oxododecanoyl-[acp] + CO2 + Acyl-carrier protein (R04963, EC 2.3.1.179). Catalysed by 3-oxoacyl-[acyl-carrier-protein] synthase II: AZ30_04675.
(18) 3-Oxododecanoyl-[acp] => (3R)-3-Hydroxydodecanoyl-[acyl-carrier protein]. (3R)-3-Hydroxydodecanoyl-[acyl-carrier protein] + NADP+ <=> 3-Oxododecanoyl-[acp] + NADPH + H+ (R04964, EC 1.1.1.100). Catalysed by 3-oxoacyl-[acyl-carrier protein] reductase: AZ30_05915, AZ30_06165.
(19) (3R)-3-Hydroxydodecanoyl-[acyl-carrier protein] => trans-Dodec-2-enoyl-[acp]. (3R)-3-Hydroxydodecanoyl-[acyl-carrier protein] <=> trans-Dodec-2-enoyl-[acp] + H2O (R04965, EC 4.2.1.59). Catalysed by 3-hydroxyacyl-[acyl-carrier-protein] dehydratase: AZ30_11090.
(20) trans-Dodec-2-enoyl-[acp] => Dodecanoyl-[acyl-carrier protein]. Dodecanoyl-[acyl-carrier protein] + NAD+ <=> trans-Dodec-2-enoyl-[acp] + NADH + H+ (R04724, EC 1.3.1.9). Catalysed by enoyl-[acyl-carrier protein] reductase I: AZ30_04805. Alternatively: Dodecanoyl-[acyl-carrier protein] + NADP+ <=> trans-Dodec-2-enoyl-[acp] + NADPH + H+ (R04725, EC 1.3.1.10). Catalysed by enoyl-[acyl-carrier protein] reductase I: AZ30_04805.
(21) Dodecanoyl-[acyl-carrier protein] + Malonyl-[acyl-carrier protein] => 3-Oxotetradecanoyl-[acp]. Dodecanoyl-[acyl-carrier protein] + Malonyl-[acyl-carrier protein] <=> 3-Oxotetradecanoyl-[acp] + CO2 + Acyl-carrier protein (R04726, EC 2.3.1.179). Catalysed by 3-oxoacyl-[acyl-carrier-protein] synthase II: AZ30_04675.
(22) 3-Oxotetradecanoyl-[acp] => (3R)-3-Hydroxytetradecanoyl-[acyl-carrier protein]. (3R)-3-Hydroxytetradecanoyl-[acyl-carrier protein] + NADP+ <=> 3-Oxotetradecanoyl-[acp] + NADPH + H+ (R04566, EC 1.1.1.100). Catalysed by 3-oxoacyl-[acyl-carrier protein] reductase: AZ30_05915, AZ30_06165.
(23) (3R)-3-Hydroxytetradecanoyl-[acyl-carrier protein] => trans-Tetradec-2-enoyl-[acp]. (3R)-3-Hydroxytetradecanoyl-[acyl-carrier protein] <=> trans-Tetradec-2-enoyl-[acp] + H2O (R04568, EC 4.2.1.59). Catalysed by 3-hydroxyacyl-[acyl-carrier-protein] dehydratase: AZ30_11090.
(24) trans-Tetradec-2-enoyl-[acp] => Tetradecanoyl-[acp]. Tetradecanoyl-[acp] + NAD+ <=> trans-Tetradec-2-enoyl-[acp] + NADH + H+ (R04966, EC 1.3.1.9). Catalysed by enoyl-[acyl-carrier protein] reductase I: AZ30_04805. Alternatively: Tetradecanoyl-[acp] + NADP+ <=> trans-Tetradec-2-enoyl-[acp] + NADPH + H+ (R04967, EC 1.3.1.10). Catalysed by enoyl-[acyl-carrier protein] reductase I: AZ30_04805.
(25) Tetradecanoyl-[acp] + Malonyl-[acyl-carrier protein] => 3-Oxohexadecanoyl-[acp]. Tetradecanoyl-[acp] + Malonyl-[acyl-carrier protein] <=> 3-Oxohexadecanoyl-[acp] + CO2 + Acyl-carrier protein (R04968, EC 2.3.1.179). Catalysed by 3-oxoacyl-[acyl-carrier-protein] synthase II: AZ30_04675.
(26) 3-Oxohexadecanoyl-[acp] => (3R)-3-Hydroxypalmitoyl-[acyl-carrier protein]. (3R)-3-Hydroxypalmitoyl-[acyl-carrier protein] + NADP+ <=> 3-Oxohexadecanoyl-[acp] + NADPH + H+ (R04543, EC 1.1.1.100). Catalysed by 3-oxoacyl-[acyl-carrier protein] reductase: AZ30_05915, AZ30_06165.
(27) (3R)-3-Hydroxypalmitoyl-[acyl-carrier protein] => trans-Hexadec-2-enoyl-[acp]. (3R)-3-Hydroxypalmitoyl-[acyl-carrier protein] <=> trans-Hexadec-2-enoyl-[acp] + H2O (R04544, EC 4.2.1.59). Catalysed by 3-hydroxyacyl-[acyl-carrier-protein] dehydratase: AZ30_11090.
(28) trans-Hexadec-2-enoyl-[acp] => Hexadecanoyl-[acp]. Hexadecanoyl-[acp] + NAD+ <=> trans-Hexadec-2-enoyl-[acp] + NADH + H+ (R04969, EC 1.3.1.9). Catalysed by enoyl-[acyl-carrier protein] reductase I: AZ30_04805. Alternatively: Hexadecanoyl-[acp] + NADP+ <=> trans-Hexadec-2-enoyl-[acp] + NADPH + H+ (R04970, EC 1.3.1.10). Catalysed by enoyl-[acyl-carrier protein] reductase I: AZ30_04805.

Reaction sequence 2 (genes listed for only part of it)
(1) Acetyl-CoA => Malonyl-CoA. ATP + Acetyl-CoA + HCO3- <=> ADP + Orthophosphate + Malonyl-CoA (R00742, EC 6.4.1.2). Catalysed by acetyl-CoA carboxylase, biotin carboxylase subunit: AZ30_07785, AZ30_08175; acetyl-CoA carboxylase carboxyl transferase subunit alpha: AZ30_08610; acetyl-CoA carboxylase carboxyl transferase subunit beta: AZ30_08615; acetyl-CoA carboxylase biotin carboxyl carrier protein: AZ30_07790, AZ30_08180.
(2) Malonyl-CoA => Malonyl-[acyl-carrier protein]. Malonyl-CoA + Acyl-carrier protein <=> CoA + Malonyl-[acyl-carrier protein] (R01626, EC 2.3.1.39). Catalysed by [acyl-carrier-protein] S-malonyltransferase: AZ30_05910.
(3) From the substrate of step 1: Acetyl-CoA => Acetyl-[acyl-carrier protein]. Reaction R01624. No gene is listed for this step.
(4) Acetyl-[acyl-carrier protein] + Malonyl-[acyl-carrier protein] => Acetoacetyl-[acp]. Reaction R04355 (AZ30_04675), as in step 1 of reaction sequence 1.
Alternative to steps 3-4: Acetyl-CoA + Malonyl-[acyl-carrier protein] => Acetoacetyl-[acp]. Acetyl-CoA + Malonyl-[acyl-carrier protein] <=> Acetoacetyl-[acp] + CoA + CO2 (R10707, EC 2.3.1.180). Catalysed by 3-oxoacyl-[acyl-carrier-protein] synthase III: AZ30_04670.

Further reactions
(S)-3-Hydroxyhexadecanoyl-CoA <=> 3-Oxopalmitoyl-CoA. (S)-3-Hydroxyhexadecanoyl-CoA + NAD+ <=> 3-Oxopalmitoyl-CoA + NADH + H+ (R04737, EC 1.1.1.35). Catalysed by 3-hydroxyacyl-CoA dehydrogenase: AZ30_01165.
3-Oxopalmitoyl-CoA <=> Tetradecanoyl-CoA + Acetyl-CoA. Tetradecanoyl-CoA + Acetyl-CoA <=> CoA + 3-Oxopalmitoyl-CoA (R03991, EC 2.3.1.16). Catalysed by acetyl-CoA acyltransferase: AZ30_01160.
(S)-3-Hydroxytetradecanoyl-CoA <=> 3-Oxotetradecanoyl-CoA. (S)-3-Hydroxytetradecanoyl-CoA + NAD+ <=> 3-Oxotetradecanoyl-CoA + NADH (R04739, EC 1.1.1.35). Catalysed by 3-hydroxyacyl-CoA dehydrogenase: AZ30_01165.
3-Oxotetradecanoyl-CoA <=> Lauroyl-CoA + Acetyl-CoA. Lauroyl-CoA + Acetyl-CoA <=> CoA + 3-Oxotetradecanoyl-CoA (R03858, EC 2.3.1.16). Catalysed by acetyl-CoA acyltransferase: AZ30_01160.
(S)-3-Hydroxydodecanoyl-CoA <=> 3-Oxododecanoyl-CoA. (S)-3-Hydroxydodecanoyl-CoA + NAD+ <=> 3-Oxododecanoyl-CoA + NADH + H+ (R04741, EC 1.1.1.35). Catalysed by 3-hydroxyacyl-CoA dehydrogenase: AZ30_01165.
3-Oxododecanoyl-CoA <=> Decanoyl-CoA + Acetyl-CoA. Decanoyl-CoA + Acetyl-CoA <=> CoA + 3-Oxododecanoyl-CoA (R04742, EC 2.3.1.16). Catalysed by acetyl-CoA acyltransferase: AZ30_01160.
(S)-Hydroxydecanoyl-CoA <=> 3-Oxodecanoyl-CoA. (S)-Hydroxydecanoyl-CoA + NAD+ <=> 3-Oxodecanoyl-CoA + NADH + H+ (R04743, EC 1.1.1.35). Catalysed by 3-hydroxyacyl-CoA dehydrogenase: AZ30_01165.
3-Oxodecanoyl-CoA <=> Octanoyl-CoA + Acetyl-CoA. Octanoyl-CoA + Acetyl-CoA <=> CoA + 3-Oxodecanoyl-CoA (R03778, EC 2.3.1.16). Catalysed by acetyl-CoA acyltransferase: AZ30_01160.
(S)-3-Hydroxyoctanoyl-CoA <=> 3-Oxooctanoyl-CoA. (S)-3-Hydroxyoctanoyl-CoA + NAD+ <=> 3-Oxooctanoyl-CoA + NADH + H+ (R04745, EC 1.1.1.35). Catalysed by 3-hydroxyacyl-CoA dehydrogenase: AZ30_01165.
3-Oxooctanoyl-CoA <=> Hexanoyl-CoA + Acetyl-CoA. Hexanoyl-CoA + Acetyl-CoA <=> CoA + 3-Oxooctanoyl-CoA (R04747, EC 2.3.1.16). Catalysed by acetyl-CoA acyltransferase: AZ30_01160.
(S)-Hydroxyhexanoyl-CoA <=> 3-Oxohexanoyl-CoA. (S)-Hydroxyhexanoyl-CoA + NAD+ <=> 3-Oxohexanoyl-CoA + NADH + H+ (R04748, EC 1.1.1.35). Catalysed by 3-hydroxyacyl-CoA dehydrogenase: AZ30_01165.
3-Oxohexanoyl-CoA <=> Butanoyl-CoA + Acetyl-CoA. Acetyl-CoA + Butanoyl-CoA <=> CoA + 3-Oxohexanoyl-CoA (R01177, EC 2.3.1.16, 2.3.1.9). Catalysed by acetyl-CoA C-acetyltransferase: AZ30_01815, AZ30_02910; acetyl-CoA acyltransferase: AZ30_01160.
(S)-3-Hydroxybutanoyl-CoA <=> Acetoacetyl-CoA. (S)-3-Hydroxybutanoyl-CoA + NAD+ <=> Acetoacetyl-CoA + NADH + H+ (R01975, EC 1.1.1.35). Catalysed by 3-hydroxyacyl-CoA dehydrogenase: AZ30_01165.
Acetoacetyl-CoA <=> Acetyl-CoA. 2 Acetyl-CoA <=> CoA + Acetoacetyl-CoA (R00238, EC 2.3.1.16, 2.3.1.9). Catalysed by acetyl-CoA C-acetyltransferase: AZ30_01815, AZ30_02910; acetyl-CoA acyltransferase: AZ30_01160.
Hexadecanoic acid => Palmitoyl-CoA. ATP + Hexadecanoic acid + CoA <=> AMP + Palmitoyl-CoA + Diphosphate (R01280, EC 6.2.1.3). Catalysed by long-chain-fatty-acid---CoA ligase: AZ30_01175.
Hexadecanoyl-[acp] => 3-Oxostearoyl-[acp]. Hexadecanoyl-[acp] + Malonyl-[acyl-carrier protein] <=> 3-Oxostearoyl-[acp] + Acyl-carrier protein + CO2 (R07762, EC 2.3.1.179). Catalysed by 3-oxoacyl-[acyl-carrier-protein] synthase II: AZ30_04675.
3-Oxostearoyl-[acp] => (3R)-3-Hydroxyoctadecanoyl-[acyl-carrier protein]. 3-Oxostearoyl-[acp] + NADPH + H+ <=> (3R)-3-Hydroxyoctadecanoyl-[acyl-carrier protein] + NADP+ (R07763, EC 1.1.1.100). Catalysed by 3-oxoacyl-[acyl-carrier protein] reductase: AZ30_05915, AZ30_06165.
(3R)-3-Hydroxyoctadecanoyl-[acyl-carrier protein] => (2E)-Octadecenoyl-[acp]. (3R)-3-Hydroxyoctadecanoyl-[acyl-carrier protein] <=> (2E)-Octadecenoyl-[acp] + H2O (R07764, EC 2.3.1.-, 4.2.1.-). Catalysed by 3-hydroxyacyl-[acyl-carrier-protein] dehydratase: AZ30_11090.
(2E)-Octadecenoyl-[acp] => Octadecanoyl-[acyl-carrier protein]. (2E)-Octadecenoyl-[acp] + NADH + H+ <=> Octadecanoyl-[acyl-carrier protein] + NAD+ (R07765, EC 1.3.1.9). Catalysed by enoyl-[acyl-carrier protein] reductase I: AZ30_04805.

This pathway is Fatty acid metabolism - Staphylococcus aureus USA300-ISMMS1 (MRSA).
KEGG pathway saui01212
Class: Pathway map

Modules complete in this genome
beta-Oxidation, acyl-CoA synthesis (M00086)
Fatty acid biosynthesis, initiation (M00082)
Fatty acid biosynthesis, elongation (M00083)
